2702.439 (emmamglass/bacterialvaginosis_interactions): Phenylalanine metabolism
Organism: Gardnerella vaginalis
6 reactions and 10 genes.
The model file names no subsystems; reactions are grouped by the subsystem or pathway that their identifiers have in BiGG, VMH, KEGG or MetaCyc, so a group may be only a fragment of its pathway.
Identifiers like nop:Nos7524_1812 are KEGG genes, often of other species, which seem to stand in for this genome's matching genes.

- Phenylpyruvate <=> enol-Phenylpyruvate in the cytosol. Phenylpyruvate keto-enol-isomerase (EC 5.3.2.1), encoded by nop:Nos7524_1812.
- L-Glutamate + Phenylpyruvate <=> 2-Oxoglutarate + L-Phenylalanine in the cytosol. Phenylalanine Transaminase (EC 2.6.1.1, 2.6.1.5, 2.6.1.57), encoded by gvh:HMPREF9231_1230 or gvh:HMPREF9231_0222.
- Hippurate + H2O <=> Benzoate + Glycine in the cytosol. N-Benzoylglycine amidohydrolase (EC 3.5.1.32), encoded by spe:Spro_3206.
- 2-Phenylacetamide + H2O + H+ <=> NH3 + PACT in the cytosol. 2-phenylacetamide amidohydrolase (EC 3.5.1.4), encoded by vei:Veis_0353 or lagg:B0E33_10030.
- PACT + ATP + CoA => Phenylacetyl-CoA + PPi + AMP + 2 H+ in the cytosol. Phenylacetate-Coa Ligase (EC 6.2.1.30), encoded by dwd:DSCW_47150 or dov:DSCO28_35770 or dalk:DSCA_28400.
- NAD + CoA + Acetaldehyde <=> NADH + Acetyl-CoA + H+ in the cytosol. Acetaldehyde Dehydrogenase (Acetylating) (EC 1.2.1.10), encoded by gvg:HMPREF0421_21285.

Genes: nop:Nos7524_1812, gvh:HMPREF9231_1230, gvh:HMPREF9231_0222, dwd:DSCW_47150, dov:DSCO28_35770, dalk:DSCA_28400, spe:Spro_3206, vei:Veis_0353, lagg:B0E33_10030, gvg:HMPREF0421_21285